Biosynthesis of secondary metabolites - Promethearchaeum syntrophicum (part 2 of 2)
KEGG pathway psyt01110
Organism: Promethearchaeum syntrophicum (Prokaryotes > Archaea > Promethearchaeota > Promethearchaeum)
Projected from a reference pathway through KEGG orthologs, so not all of it need apply to this organism.

Further reactions
- 3-(O-Geranylgeranyl)-sn-glycerol 1-phosphate <=> 2,3-Bis-(O-geranylgeranyl)-sn-glycerol 1-phosphate. Geranylgeranyl diphosphate + 3-(O-Geranylgeranyl)-sn-glycerol 1-phosphate <=> Diphosphate + 2,3-Bis-(O-geranylgeranyl)-sn-glycerol 1-phosphate (R04520, EC 2.5.1.42). Catalysed by geranylgeranylglycerol-phosphate geranylgeranyltransferase: DSAG12_00789.
- 2,3-Bis-(O-geranylgeranyl)-sn-glycerol 1-phosphate <=> CDP-2,3-bis-(O-geranylgeranyl)-sn-glycerol. CTP + 2,3-Bis-(O-geranylgeranyl)-sn-glycerol 1-phosphate <=> Diphosphate + CDP-2,3-bis-(O-geranylgeranyl)-sn-glycerol (R08966, EC 2.7.7.67). Catalysed by CDP-2,3-bis-(O-geranylgeranyl)-sn-glycerol synthase: DSAG12_00452, DSAG12_02845.
- CDP-2,3-bis-(O-geranylgeranyl)-sn-glycerol <=> 2,3-Bis-(O-geranylgeranyl)-sn-glycero-1-phospho-L-serine. CDP-2,3-bis-(O-geranylgeranyl)-sn-glycerol + L-Serine <=> CMP + 2,3-Bis-(O-geranylgeranyl)-sn-glycero-1-phospho-L-serine (R10255, EC 2.7.8.38). Catalysed by archaetidylserine synthase: DSAG12_02960.
- 2,3-Bis-(O-geranylgeranyl)-sn-glycerol 1-phosphate <=> 2,3-Bis-(O-phytanyl)-sn-glycerol 1-phosphate. 2,3-Bis-(O-phytanyl)-sn-glycerol 1-phosphate + 8 NAD+ <=> 2,3-Bis-(O-geranylgeranyl)-sn-glycerol 1-phosphate + 8 NADH + 8 H+ (R10325, EC 1.3.1.101). Catalysed by digeranylgeranylglycerophospholipid reductase: DSAG12_02297.
- 2,3-Bis-(O-geranylgeranyl)-sn-glycerol 1-phosphate <=> 2,3-Bis-(O-phytanyl)-sn-glycerol 1-phosphate. 2,3-Bis-(O-phytanyl)-sn-glycerol 1-phosphate + 8 NADP+ <=> 2,3-Bis-(O-geranylgeranyl)-sn-glycerol 1-phosphate + 8 NADPH + 8 H+ (R10326, EC 1.3.1.101). Catalysed by digeranylgeranylglycerophospholipid reductase: DSAG12_02297.
- 2,3-Bis-(O-geranylgeranyl)-sn-glycerol 1-phosphate <=> 2,3-Bis-(O-phytanyl)-sn-glycerol 1-phosphate. 2,3-Bis-(O-phytanyl)-sn-glycerol 1-phosphate + Acceptor <=> 2,3-Bis-(O-geranylgeranyl)-sn-glycerol 1-phosphate + Reduced acceptor (R10331, EC 1.3.7.11). Catalysed by digeranylgeranylglycerophospholipid reductase: DSAG12_02297.
- Pyruvate <=> Phosphoenolpyruvate. ATP + Pyruvate + H2O <=> AMP + Phosphoenolpyruvate + Orthophosphate (R00199, EC 2.7.9.2). Catalysed by pyruvate, water dikinase: DSAG12_02006.
- Pyruvate <=> Phosphoenolpyruvate. ATP + Pyruvate <=> ADP + Phosphoenolpyruvate (R00200, EC 2.7.1.40). Catalysed by pyruvate kinase: pyk (DSAG12_02107).
- Pyruvate <=> Acetyl-CoA. Pyruvate + CoA + NAD+ <=> Acetyl-CoA + CO2 + NADH + H+ (R00209, EC 1.2.1.104). Catalysed by dihydrolipoyl dehydrogenase: lpdA_2.
- Pyruvate <=> Acetyl-CoA. 2 Reduced ferredoxin + Acetyl-CoA + CO2 + 2 H+ <=> 2 Oxidized ferredoxin + Pyruvate + CoA (R01196, EC 1.2.7.1, 1.2.7.11). Catalysed by pyruvate ferredoxin oxidoreductase alpha subunit: porA (DSAG12_00809); pyruvate ferredoxin oxidoreductase beta subunit: porB_1 (DSAG12_00252), porB_2 (DSAG12_00458), vorB (DSAG12_00808); pyruvate ferredoxin oxidoreductase delta subunit: porD (DSAG12_00254), vorD_2 (DSAG12_00456); pyruvate ferredoxin oxidoreductase gamma subunit: porC (DSAG12_00455); 2-oxoglutarate/2-oxoacid ferredoxin oxidoreductase subunit alpha: korA_1 (DSAG12_01113), korA_2 (DSAG12_02890); 2-oxoglutarate/2-oxoacid ferredoxin oxidoreductase subunit beta: korB_1 (DSAG12_01112), korB_2 (DSAG12_02891); 2-oxoisovalerate/pyruvate ferredoxin oxidoreductase gamma subunit: porG_2 (DSAG12_00810).
- Oxaloacetate <=> Phosphoenolpyruvate. GTP + Oxaloacetate <=> GDP + Phosphoenolpyruvate + CO2 (R00431, EC 4.1.1.32). Catalysed by phosphoenolpyruvate carboxykinase (GTP): pckG (DSAG12_01660).
- Oxaloacetate <=> Phosphoenolpyruvate. ITP + Oxaloacetate <=> IDP + Phosphoenolpyruvate + CO2 (R00726, EC 4.1.1.32). Catalysed by phosphoenolpyruvate carboxykinase (GTP): pckG.
- Sinapyl alcohol <=> Syringyl lignin (R03919, EC 1.11.1.21). Catalysed by catalase-peroxidase: katG2 (DSAG12_03934).
- L-Tyrosine <=> 3-(4-Hydroxyphenyl)pyruvate. L-Tyrosine + 2-Oxoglutarate <=> 3-(4-Hydroxyphenyl)pyruvate + L-Glutamate (R00734, EC 2.6.1.1). Catalysed by aspartate aminotransferase: aspC_2, DSAG12_02908.
- L-Tyrosine <=> Tyramine. L-Tyrosine <=> Tyramine + CO2 (R00736, EC 4.1.1.25). Catalysed by tyrosine decarboxylase / aspartate 1-decarboxylase: mfnA.
- Coniferyl alcohol <=> Guaiacyl lignin (R02596, EC 1.11.1.21). Catalysed by catalase-peroxidase: katG2.
- 4-Coumaryl alcohol <=> p-Hydroxyphenyl lignin (R04007, EC 1.11.1.21). Catalysed by catalase-peroxidase: katG2.
- Menaquinone <=> Menaquinol. Menaquinone + H+ + NADH <=> Menaquinol + NAD+ (R02964, EC 1.6.5.2). Catalysed by NAD(P)H dehydrogenase (quinone): DSAG12_03511.
- Phylloquinol <=> Phylloquinone. Phylloquinone + NADH + H+ <=> Phylloquinol + NAD+ (R03816, EC 1.6.5.2). Catalysed by NAD(P)H dehydrogenase (quinone): DSAG12_03511.
- 2-Oxoglutarate <=> Succinyl-CoA. 2 Reduced ferredoxin + Succinyl-CoA + CO2 + 2 H+ <=> 2 Oxidized ferredoxin + 2-Oxoglutarate + CoA (R01197, EC 1.2.7.11, 1.2.7.3). Catalysed by 2-oxoglutarate/2-oxoacid ferredoxin oxidoreductase subunit alpha: korA_1, korA_2; 2-oxoglutarate/2-oxoacid ferredoxin oxidoreductase subunit beta: korB_1, korB_2; 2-oxoglutarate ferredoxin oxidoreductase subunit delta: DSAG12_02889; 2-oxoglutarate ferredoxin oxidoreductase subunit gamma: korC (DSAG12_02892).
- 2-Oxoglutarate <=> Succinyl-CoA. 2-Oxoglutarate + CoA + NAD+ <=> Succinyl-CoA + CO2 + NADH + H+ (R08549, EC 1.2.1.105). Catalysed by dihydrolipoyl dehydrogenase: lpdA_2.
- L-Glutamate <=> N-Acetyl-L-glutamate. Acetyl-CoA + L-Glutamate <=> CoA + N-Acetyl-L-glutamate (R00259, EC 2.3.1.1). Catalysed by N-acetylglutamate synthase: DSAG12_03930.
- Protoporphyrin <=> Magnesium protoporphyrin. ATP + Protoporphyrin + Magnesium cation + H2O <=> ADP + Orthophosphate + Magnesium protoporphyrin + 2 H+ (R03877, EC 6.6.1.1). Catalysed by magnesium chelatase subunit D: DSAG12_03498.
- Heme <=> Heme O. Heme + H2O + trans,trans-Farnesyl diphosphate <=> Heme O + Diphosphate (R07411, EC 2.5.1.141). Catalysed by heme o synthase: DSAG12_02983.
- 3-Phospho-D-glycerate <=> 3-Phospho-D-glyceroyl phosphate. ATP + 3-Phospho-D-glycerate <=> ADP + 3-Phospho-D-glyceroyl phosphate (R01512, EC 2.7.2.3). Catalysed by phosphoglycerate kinase: pgk (DSAG12_01921).
- 3-Phospho-D-glycerate <=> 3-Phosphonooxypyruvate. 3-Phospho-D-glycerate + NAD+ <=> 3-Phosphonooxypyruvate + NADH + H+ (R01513, EC 1.1.1.95). Catalysed by D-3-phosphoglycerate dehydrogenase / 2-oxoglutarate reductase: gyaR_1 (DSAG12_00159).
- L-Serine <=> Pyruvate. L-Serine <=> Pyruvate + Ammonia (R00220, EC 4.3.1.17). Catalysed by L-serine dehydratase: DSAG12_00566, DSAG12_00567, DSAG12_02593.
- L-Cystathionine <=> L-Homocysteine. L-Cystathionine + H2O <=> L-Homocysteine + Ammonia + Pyruvate (R01286, EC 4.4.1.13). Catalysed by cysteine-S-conjugate beta-lyase: aspC_3 (DSAG12_01427).
- L-Homocysteine <=> L-Methionine. 5-Methyltetrahydrofolate + L-Homocysteine <=> Tetrahydrofolate + L-Methionine (R00946, EC 2.1.1.13). Catalysed by 5-methyltetrahydrofolate--homocysteine methyltransferase: mtbC_1 (DSAG12_00466).
- 2-(2'-Methylthio)ethylmalic acid <=> 3-(2'-Methylthio)ethylmalic acid (R08620, EC 4.2.1.170). Catalysed by 3-isopropylmalate/(R)-2-methylmalate dehydratase large subunit: leuC.
- 2-Oxo-5-methylthiopentanoic acid <=> Homomethionine. 2-Oxo-5-methylthiopentanoic acid + L-Amino acid <=> Homomethionine + 2-Oxo acid (R08622, EC 2.6.1.-). Catalysed by branched-chain amino acid aminotransferase: DSAG12_03671, DSAG12_03672.
- 2-Phospho-D-glycerate <=> Phosphoenolpyruvate. 2-Phospho-D-glycerate <=> Phosphoenolpyruvate + H2O (R00658, EC 4.2.1.11). Catalysed by enolase 1/2/3: eno (DSAG12_00075).
- 2-Phospho-D-glycerate <=> 3-Phospho-D-glycerate (R01518, EC 5.4.2.11). Catalysed by 2,3-bisphosphoglycerate-dependent phosphoglycerate mutase: DSAG12_02923, DSAG12_02924, DSAG12_02925, gpmB (DSAG12_03736).
- Ammonia <=> Carbamoyl phosphate. ATP + Ammonia + HCO3- <=> ADP + Carbamoyl phosphate + H2O (R00150, EC 2.7.2.2). Catalysed by carbamate kinase: cpkA (DSAG12_02327).
- Ammonia <=> L-Glutamine. L-Glutamine + H2O <=> L-Glutamate + Ammonia (R00256, EC 3.5.1.2). Catalysed by phosphoribosylformylglycinamidine synthase subunit PurQ / glutaminase: DSAG12_02196.
- ATP + Glycerol <=> ADP + sn-Glycerol 3-phosphate (R00847, EC 2.7.1.30). Catalysed by glycerol kinase: glpK_2 (DSAG12_01632).
- Phosphatidylserine <=> Phosphatidylethanolamine. Phosphatidylserine <=> Phosphatidylethanolamine + CO2 (R02055, EC 4.1.1.65). Catalysed by phosphatidylserine decarboxylase: DSAG12_03533.
- Phosphatidate <=> 1-Acyl-sn-glycerol 3-phosphate. Phosphatidate + CoA <=> 1-Acyl-sn-glycerol 3-phosphate + Acyl-CoA (R02241, EC 2.3.1.51). Catalysed by 1-acyl-sn-glycerol-3-phosphate acyltransferase: DSAG12_00862, DSAG12_03158.
- 1,2-Diacyl-sn-glycerol <=> Phosphatidate. ATP + 1,2-Diacyl-sn-glycerol <=> ADP + Phosphatidate (R02240, EC 2.7.1.107). Catalysed by diacylglycerol kinase (ATP): DSAG12_03173, DSAG12_03300.
- L-Ornithine <=> L-Glutamate 5-semialdehyde. L-Ornithine + 2-Oxoglutarate <=> L-Glutamate 5-semialdehyde + L-Glutamate (R00667, EC 2.6.1.13). Catalysed by ornithine--oxo-acid transaminase: hemL_4 (DSAG12_02326).
- sn-Glycerol 3-phosphate <=> Glycerone phosphate. sn-Glycerol 3-phosphate + NAD+ <=> Glycerone phosphate + NADH + H+ (R00842, EC 1.1.1.94). Catalysed by glycerol-3-phosphate dehydrogenase (NAD(P)+): gpsA (DSAG12_01076).
- sn-Glycerol 3-phosphate <=> Glycerone phosphate. sn-Glycerol 3-phosphate + NADP+ <=> Glycerone phosphate + NADPH + H+ (R00844, EC 1.1.1.94). Catalysed by glycerol-3-phosphate dehydrogenase (NAD(P)+): gpsA.
- sn-Glycerol 3-phosphate <=> Glycerone phosphate. sn-Glycerol 3-phosphate + FAD <=> Glycerone phosphate + FADH2 (R00848, EC 1.1.5.3). Catalysed by glycerol-3-phosphate dehydrogenase: DSAG12_01737, DSAG12_02613, DSAG12_02954, DSAG12_03862; glycerol-3-phosphate dehydrogenase subunit B: DSAG12_03861.
- D-Ribulose 5-phosphate <=> D-Xylulose 5-phosphate (R01529, EC 5.1.3.1). Catalysed by ribulose-phosphate 3-epimerase: rpe (DSAG12_01822).
- D-Fructose 6-phosphate <=> D-Fructose 1,6-bisphosphate. ATP + D-Fructose 6-phosphate <=> ADP + D-Fructose 1,6-bisphosphate (R00756, EC 2.7.1.11). Catalysed by ATP-dependent phosphofructokinase / diphosphate-dependent phosphofructokinase: DSAG12_00460.
- D-Fructose 1,6-bisphosphate <=> Glycerone phosphate + D-Glyceraldehyde 3-phosphate (R01068, EC 4.1.2.13). Catalysed by fructose-bisphosphate aldolase, class II: DSAG12_02942.
- D-Glyceraldehyde 3-phosphate <=> Glycerone phosphate (R01015, EC 5.3.1.1). Catalysed by triosephosphate isomerase (TIM): tpiA (DSAG12_02076).
- D-Glyceraldehyde 3-phosphate <=> 3-Phospho-D-glyceroyl phosphate. D-Glyceraldehyde 3-phosphate + Orthophosphate + NAD+ <=> 3-Phospho-D-glyceroyl phosphate + NADH + H+ (R01061, EC 1.2.1.12). Catalysed by glyceraldehyde 3-phosphate dehydrogenase (phosphorylating): gap (DSAG12_01916).
- D-Ribose 5-phosphate <=> 5-Phospho-alpha-D-ribose 1-diphosphate. ATP + D-Ribose 5-phosphate <=> AMP + 5-Phospho-alpha-D-ribose 1-diphosphate (R01049, EC 2.7.6.1). Catalysed by ribose-phosphate pyrophosphokinase: prs (DSAG12_01816).
- D-Ribose 5-phosphate <=> D-Ribulose 5-phosphate (R01056, EC 5.3.1.6). Catalysed by ribose 5-phosphate isomerase A: rpiA (DSAG12_01314).
- D-Fructose 6-phosphate <=> D-Fructose 1,6-bisphosphate. Diphosphate + D-Fructose 6-phosphate <=> Orthophosphate + D-Fructose 1,6-bisphosphate (R00764, EC 2.7.1.90). Catalysed by ATP-dependent phosphofructokinase / diphosphate-dependent phosphofructokinase: DSAG12_00460.
- 2-Oxoadipate <=> Glutaryl-CoA. 2-Oxoadipate + CoA + NAD+ <=> Glutaryl-CoA + CO2 + NADH + H+ (R01933, EC 1.2.1.-). Catalysed by dihydrolipoyl dehydrogenase: lpdA_2.
- Indole <=> L-Tryptophan. L-Serine + Indole <=> L-Tryptophan + H2O (R00674, EC 4.2.1.20). Catalysed by tryptophan synthase beta chain: trpB1.
- S-Adenosyl-L-methionine <=> S-Adenosylmethioninamine. S-Adenosyl-L-methionine + H+ <=> S-Adenosylmethioninamine + CO2 (R00178, EC 4.1.1.50). Catalysed by S-adenosylmethionine decarboxylase: speH (DSAG12_02778).
- L-Arginine <=> Agmatine. L-Arginine <=> Agmatine + CO2 (R00566, EC 4.1.1.19). Catalysed by arginine decarboxylase: pdaD (DSAG12_02237).
- Isocitrate <=> Oxalosuccinate. Isocitrate + NADP+ <=> Oxalosuccinate + NADPH + H+ (R01899, EC 1.1.1.42). Catalysed by isocitrate dehydrogenase: DSAG12_02465.
- Oxalosuccinate <=> 2-Oxoglutarate. Oxalosuccinate <=> 2-Oxoglutarate + CO2 (R00268, EC 1.1.1.42). Catalysed by isocitrate dehydrogenase: DSAG12_02465.
- (S)-Malate <=> Fumarate. (S)-Malate <=> Fumarate + H2O (R01082, EC 4.2.1.2). Catalysed by fumarate hydratase subunit alpha: DSAG12_03542; fumarate hydratase subunit beta: DSAG12_03541.
- D-Glucose 1-phosphate <=> alpha-D-Glucose 6-phosphate (R00959, EC 5.4.2.2). Catalysed by phosphomannomutase / phosphoglucomutase: glmM_2.
- alpha-D-Glucose 6-phosphate <=> beta-D-Glucose 6-phosphate (R02739, EC 5.3.1.9). Catalysed by glucose-6-phosphate isomerase: pgi (DSAG12_03753).
- alpha-D-Glucose 6-phosphate <=> beta-D-Fructose 6-phosphate (R02740, EC 5.3.1.9). Catalysed by glucose-6-phosphate isomerase: pgi.
- alpha-D-Glucose 6-phosphate <=> D-Fructose 6-phosphate (R13199, EC 5.3.1.9). Catalysed by glucose-6-phosphate isomerase: pgi.
- D-Glucose 1-phosphate <=> D-Glucose 6-phosphate (R08639, EC 5.4.2.2). Catalysed by phosphomannomutase / phosphoglucomutase: glmM_2.
- D-Glucose 6-phosphate <=> D-Fructose 6-phosphate (R00771, EC 5.3.1.9). Catalysed by glucose-6-phosphate isomerase: pgi.
- D-Glucose 6-phosphate <=> 1D-myo-Inositol 3-phosphate (R07324, EC 5.5.1.4). Catalysed by myo-inositol-1-phosphate synthase: DSAG12_00774, DSAG12_03080.
- 1D-myo-Inositol 3-phosphate <=> myo-Inositol. 1D-myo-Inositol 3-phosphate + H2O <=> myo-Inositol + Orthophosphate (R01187, EC 3.1.3.25). Catalysed by myo-inositol-1(or 4)-monophosphatase: suhB (DSAG12_02522).
- Starch <=> D-Glucose 1-phosphate. Starch + Orthophosphate <=> Amylose + D-Glucose 1-phosphate (R02111, EC 2.4.1.1). Catalysed by glycogen phosphorylase: glgP (DSAG12_03745); 4-alpha-glucanotransferase: malQ (DSAG12_00495); 4-alpha-glucanotransferase: jgt (DSAG12_02099).
- L-Threonine <=> Glycine. L-Threonine <=> Glycine + Acetaldehyde (R00751, EC 4.1.2.48). Catalysed by threonine aldolase: DSAG12_01047.
- beta-Citronellol <=> (R)-(+)-Citronellal. beta-Citronellol + NAD+ <=> (R)-(+)-Citronellal + NADH + H+ (R10125, EC 1.1.1.-). Catalysed by citronellol/citronellal dehydrogenase: DSAG12_00833.
- Penicillin <=> 6-Aminopenicillanate. Penicillin + H2O <=> Carboxylate + 6-Aminopenicillanate (R02170, EC 3.5.1.11). Catalysed by penicillin G amidase: DSAG12_02527.
- AMP <=> ADP. ATP + AMP <=> 2 ADP (R00127, EC 2.7.4.3). Catalysed by adenylate kinase: adk (DSAG12_03669); adenylate kinase: DSAG12_00749.
- IMP <=> 1-(5'-Phosphoribosyl)-5-formamido-4-imidazolecarboxamide. IMP + H2O <=> 1-(5'-Phosphoribosyl)-5-formamido-4-imidazolecarboxamide (R01127, EC 3.5.4.10). Catalysed by phosphoribosylaminoimidazolecarboxamide formyltransferase / IMP cyclohydrolase: purH (DSAG12_03659).
- IMP <=> Xanthosine 5'-phosphate. IMP + NAD+ + H2O <=> Xanthosine 5'-phosphate + NADH + H+ (R01130, EC 1.1.1.205). Catalysed by IMP dehydrogenase: guaB (DSAG12_03661).
- Xanthosine 5'-phosphate <=> Xanthine. Xanthosine 5'-phosphate + Diphosphate <=> Xanthine + 5-Phospho-alpha-D-ribose 1-diphosphate (R02142, EC 2.4.2.22, 2.4.2.8). Catalysed by hypoxanthine phosphoribosyltransferase: DSAG12_00733; xanthine phosphoribosyltransferase: DSAG12_00271.
- Ethanol <=> Acetaldehyde. Ethanol + NAD+ <=> Acetaldehyde + NADH + H+ (R00754, EC 1.1.1.1). Catalysed by alcohol dehydrogenase: DSAG12_00444; alcohol dehydrogenase, propanol-preferring: adh_2 (DSAG12_03179).
- 5-Phosphoribosylamine <=> 5-Phospho-alpha-D-ribose 1-diphosphate. 5-Phosphoribosylamine + Diphosphate + L-Glutamate <=> L-Glutamine + 5-Phospho-alpha-D-ribose 1-diphosphate + H2O (R01072, EC 2.4.2.14). Catalysed by amidophosphoribosyltransferase: glmS_3 (DSAG12_02195), DSAG12_03249.
- L-Leucine <=> 4-Methyl-2-oxopentanoate. L-Leucine + 2-Oxoglutarate <=> 4-Methyl-2-oxopentanoate + L-Glutamate (R01090, EC 2.6.1.42). Catalysed by branched-chain amino acid aminotransferase: DSAG12_03671, DSAG12_03672.
- Butanoyl-CoA <=> Crotonoyl-CoA. Butanoyl-CoA + FAD <=> FADH2 + Crotonoyl-CoA (R01175, EC 1.3.8.1, 1.3.8.7). Catalysed by butyryl-CoA dehydrogenase: DSAG12_00081, DSAG12_01297, DSAG12_03076; acyl-CoA dehydrogenase: DSAG12_01122, DSAG12_01191, DSAG12_03436.
- Bilirubin beta-diglucuronide <=> D-Urobilinogen. Bilirubin beta-diglucuronide + 2 H2O + 3 Reduced acceptor <=> D-Urobilinogen + 2 D-Glucuronate + 3 Acceptor (R04979, EC 3.2.1.31). Catalysed by beta-glucuronidase: DSAG12_02537.
- Prunasin <=> Mandelonitrile. Prunasin + H2O <=> Mandelonitrile + D-Glucose (R02558, EC 3.2.1.21). Catalysed by beta-glucosidase: DSAG12_01647.
- Prunasin <=> Amygdalin. Prunasin + D-Glucose <=> Amygdalin + H2O (R02985, EC 3.2.1.21). Catalysed by beta-glucosidase: DSAG12_01647.
- (S)-3-Hydroxybutanoyl-CoA <=> Crotonoyl-CoA. (S)-3-Hydroxybutanoyl-CoA <=> Crotonoyl-CoA + H2O (R03026, EC 4.2.1.150). Catalysed by short-chain-enoyl-CoA hydratase: DSAG12_01296.
- (S)-2-Methylbutanoyl-CoA <=> 2-Methylbut-2-enoyl-CoA. (S)-2-Methylbutanoyl-CoA + Acceptor <=> 2-Methylbut-2-enoyl-CoA + Reduced acceptor (R03172, EC 1.3.8.1, 1.3.8.7). Catalysed by butyryl-CoA dehydrogenase: DSAG12_00081, DSAG12_01297, DSAG12_03076; acyl-CoA dehydrogenase: DSAG12_01122, DSAG12_01191, DSAG12_03436.
- 5-Phosphoribosylamine <=> 5'-Phosphoribosylglycinamide. ATP + 5-Phosphoribosylamine + Glycine <=> ADP + Orthophosphate + 5'-Phosphoribosylglycinamide (R04144, EC 6.3.4.13). Catalysed by phosphoribosylamine---glycine ligase: purD (DSAG12_02294).
- 5'-Phosphoribosyl-N-formylglycinamide <=> 2-(Formamido)-N1-(5'-phosphoribosyl)acetamidine. ATP + 5'-Phosphoribosyl-N-formylglycinamide + L-Glutamine + H2O <=> ADP + Orthophosphate + 2-(Formamido)-N1-(5'-phosphoribosyl)acetamidine + L-Glutamate (R04463, EC 6.3.5.3). Catalysed by phosphoribosylformylglycinamidine synthase subunit PurQ / glutaminase: DSAG12_02196; phosphoribosylformylglycinamidine synthase subunit PurSL: DSAG12_02197.
- 2-(Formamido)-N1-(5'-phosphoribosyl)acetamidine <=> Aminoimidazole ribotide. ATP + 2-(Formamido)-N1-(5'-phosphoribosyl)acetamidine <=> ADP + Orthophosphate + Aminoimidazole ribotide (R04208, EC 6.3.3.1). Catalysed by phosphoribosylformylglycinamidine cyclo-ligase: DSAG12_01544.
- 5-Carboxyamino-1-(5-phospho-D-ribosyl)imidazole <=> 1-(5-Phospho-D-ribosyl)-5-amino-4-imidazolecarboxylate (R07405, EC 5.4.99.18). Catalysed by 5-(carboxyamino)imidazole ribonucleotide mutase: purE_1 (DSAG12_01253).
- 1-(5-Phospho-D-ribosyl)-5-amino-4-imidazolecarboxylate <=> 1-(5'-Phosphoribosyl)-5-amino-4-(N-succinocarboxamide)-imidazole. ATP + 1-(5-Phospho-D-ribosyl)-5-amino-4-imidazolecarboxylate + L-Aspartate <=> ADP + Orthophosphate + 1-(5'-Phosphoribosyl)-5-amino-4-(N-succinocarboxamide)-imidazole (R04591, EC 6.3.2.6). Catalysed by phosphoribosylaminoimidazole-succinocarboxamide synthase: purC (DSAG12_02199).
- 1-(5'-Phosphoribosyl)-5-amino-4-(N-succinocarboxamide)-imidazole <=> 1-(5'-Phosphoribosyl)-5-amino-4-imidazolecarboxamide. 1-(5'-Phosphoribosyl)-5-amino-4-(N-succinocarboxamide)-imidazole <=> Fumarate + 1-(5'-Phosphoribosyl)-5-amino-4-imidazolecarboxamide (R04559, EC 4.3.2.2). Catalysed by adenylosuccinate lyase: purB (DSAG12_01545).
- 1-(5'-Phosphoribosyl)-5-amino-4-imidazolecarboxamide <=> 1-(5'-Phosphoribosyl)-5-formamido-4-imidazolecarboxamide. 10-Formyltetrahydrofolate + 1-(5'-Phosphoribosyl)-5-amino-4-imidazolecarboxamide <=> Tetrahydrofolate + 1-(5'-Phosphoribosyl)-5-formamido-4-imidazolecarboxamide (R04560, EC 2.1.2.3). Catalysed by phosphoribosylaminoimidazolecarboxamide formyltransferase / IMP cyclohydrolase: purH.
- Sucrose <=> D-Fructose. Sucrose + H2O <=> D-Fructose + D-Glucose (R00801, EC 3.2.1.20). Catalysed by alpha-glucosidase: treZ (DSAG12_01033).
- Enzyme N6-(dihydrolipoyl)lysine + NAD+ <=> Enzyme N6-(lipoyl)lysine + NADH + H+ (R07618, EC 1.8.1.4). Catalysed by dihydrolipoyl dehydrogenase: lpdA_2.

Other genes on the map
- ppsA_2 (DSAG12_03802): Phosphoenolpyruvate synthase [K01006; EC 2.7.9.1]

Modules complete in this genome
- Cysteine biosynthesis, serine => cysteine (M00021)
- Shikimate pathway, phosphoenolpyruvate + erythrose-4P => chorismate (M00022)
- C10-C20 isoprenoid biosynthesis, bacteria (M00364)
- C10-C20 isoprenoid biosynthesis, archaea (M00365)
- dTDP-L-Rha biosynthesis, Glc-1P => dTDP-L-Rha (M00793)
